BiGGr 562_13754: Reactions with no subsystem (part 3 of 5)
Organism: Escherichia coli (genome 562.13754)
579 reactions and 260 genes.

226. Ribonucleoside-triphosphate reductase (CTP) (flavodoxin) (__Ecoli_panGEMs__RNTR3c2)
   CTP(4-) + 2 Flavodoxin reduced + 2 hydron → dCTP(4-) + 2 Flavodoxin semi oxidized + H2O  (cytosol)
   Genes: (FLPILCDE_04329 and FLPILCDE_01001 and FLPILCDE_00239 and FLPILCDE_00238) or (FLPILCDE_04329 and FLPILCDE_03287 and FLPILCDE_00239 and FLPILCDE_00238) or (FLPILCDE_03287 and FLPILCDE_00239) or (FLPILCDE_01001 and FLPILCDE_00239)

227. Ribonucleoside-triphosphate reductase (UTP) (flavodoxin) (__Ecoli_panGEMs__RNTR4c2)
   2 Flavodoxin reduced + 2 hydron + UTP(4-) → dUTP(4-) + 2 Flavodoxin semi oxidized + H2O  (cytosol)
   Genes: (FLPILCDE_04329 and FLPILCDE_01001 and FLPILCDE_00239 and FLPILCDE_00238) or (FLPILCDE_04329 and FLPILCDE_03287 and FLPILCDE_00239 and FLPILCDE_00238) or (FLPILCDE_01001 and FLPILCDE_00239) or (FLPILCDE_03287 and FLPILCDE_00239)

228. 3-Oxo-glutaryl-[ACP] methyl ester synthase (__Ecoli_panGEMs__OGMEACPS)
   hydron + Malonyl-[acyl-carrier protein] + malonyl-CoA methyl ester(4-) → CO2 + coenzyme A(4-) + 3-Oxo-glutaryl-[acyl-carrier protein] methyl ester  (cytosol)
   Genes: FLPILCDE_01495

229. 3-Oxo-glutaryl-[ACP] methyl ester reductase (__Ecoli_panGEMs__OGMEACPR)
   hydron + NADPH(4-) + 3-Oxo-glutaryl-[acyl-carrier protein] methyl ester → 3-Hydroxyglutaryl-[acyl-carrier protein] methyl ester + NADP(3-)  (cytosol)
   Genes: FLPILCDE_01497

230. 3-Oxo-glutaryl-[ACP] methyl ester dehydratase (__Ecoli_panGEMs__OGMEACPD)
   3-Hydroxyglutaryl-[acyl-carrier protein] methyl ester → Enoylglutaryl-[acyl-carrier protein] methyl ester + H2O  (cytosol)
   Genes: FLPILCDE_00533

231. Enoylglutaryl-[ACP] methyl ester reductase (__Ecoli_panGEMs__EGMEACPR)
   Enoylglutaryl-[acyl-carrier protein] methyl ester + hydron + NADPH(4-) → Glutaryl-[acyl-carrier protein] methyl ester + NADP(3-)  (cytosol)
   Genes: FLPILCDE_01689

232. 3-Oxo-pimeloyl-[ACP] methyl ester synthase (__Ecoli_panGEMs__OPMEACPS)
   Glutaryl-[acyl-carrier protein] methyl ester + hydron + Malonyl-[acyl-carrier protein] → Acyl carrier protein + CO2 + 3-Oxo-pimeloyl-[acyl-carrier protein] methyl ester  (cytosol)
   Genes: FLPILCDE_02751

233. 3-Oxo-pimeloyl-[ACP] methyl ester reductase (__Ecoli_panGEMs__OPMEACPR)
   hydron + NADPH(4-) + 3-Oxo-pimeloyl-[acyl-carrier protein] methyl ester → 3-Hydroxypimeloyl-[acyl-carrier protein] methyl ester + NADP(3-)  (cytosol)
   Genes: FLPILCDE_01497

234. 3-Oxo-pimeloyl-[ACP] methyl ester dehydratase (__Ecoli_panGEMs__OPMEACPD)
   3-Hydroxypimeloyl-[acyl-carrier protein] methyl ester → Enoylpimeloyl-[acyl-carrier protein] methyl ester + H2O  (cytosol)
   Genes: FLPILCDE_00533

235. Enoylpimeloyl-[ACP] methyl ester reductase (__Ecoli_panGEMs__EPMEACPR)
   Enoylpimeloyl-[acyl-carrier protein] methyl ester + hydron + NADPH(4-) → NADP(3-) + Pimeloyl-[acyl-carrier protein] methyl ester  (cytosol)
   Genes: FLPILCDE_01689

236. Pimeloyl-[ACP] methyl ester esterase (__Ecoli_panGEMs__PMEACPE)
   H2O + Pimeloyl-[acyl-carrier protein] methyl ester → methanol + Pimeloyl-[acyl-carrier protein]  (cytosol)
   Genes: FLPILCDE_03811

237. 8-amino-7-oxononanoate synthase (__Ecoli_panGEMs__AOXSr2)
   L-alanine + Pimeloyl-[acyl-carrier protein] → (8S)-8-amino-7-oxononanoic acid zwitterion + Acyl carrier protein + CO2  (cytosol)
   Genes: FLPILCDE_01138

238. 3-hydroxy-2,4-pentadione 5-phosphate thiolase (__Ecoli_panGEMs__PAI2T)
   coenzyme A(4-) + 3-hydroxy-5-phosphonooxypentane-2,4-dione → acetyl-CoA(4-) + glycerone phosphate(2-)  (cytosol)
   Genes: FLPILCDE_01940

239. DTDP-4-amino-4,6-dideoxy-D-glucose acetyltransferase (__Ecoli_panGEMs__TDPADGAT)
   acetyl-CoA(4-) + DTDP-4-amino-4,6-dideoxy-D-galactose → coenzyme A(4-) + DTDP-4-acetamido-4,6-dideoxy-D-galactose + hydron  (cytosol)
   Genes: FLPILCDE_04195

240. DTDP-N-4-acetamido-4,6-dideoxy-D-galactose transferase (__Ecoli_panGEMs__AADDGT)
   DTDP-4-acetamido-4,6-dideoxy-D-galactose + beta-D-ManNAcA-(1->4)-alpha-D-GlcNAc-1-diphospho-ditrans,polycis-undecaprenol(3-) → dTDP(3-) + hydron + alpha-D-FucNAc4-(1->4)-beta-D-ManNAcA-(1->4)-D-GlcNAc-undecaprenyl diphosphate(3-)  (cytosol)
   Genes: FLPILCDE_04198

241. Acyl-(acyl carrier protein):phosphate acyltransferase (C14:1) (__Ecoli_panGEMs__ACPPAT141)
   hydron + phosphate + Cis-tetradec-7-enoyl-[acyl-carrier protein] (n-C14:1) → Acyl carrier protein + Tetradecanoyl-phosphate (n-C14:1)  (cytosol)
   Genes: FLPILCDE_01498 and FLPILCDE_01494

242. Acyl-phosphate:glycerol-3-phosphate acyltransferase (C14:1) (__Ecoli_panGEMs__APG3PAT141)
   sn-glycerol 3-phosphate(2-) + Tetradecanoyl-phosphate (n-C14:1) → 1-tetradec-7-enoyl-sn-glycerol 3-phosphate + hydron + phosphate  (cytosol)
   Genes: FLPILCDE_03458

243. Acyl-(acyl carrier protein):phosphate acyltransferase (C16:1) (__Ecoli_panGEMs__ACPPAT161)
   hydron + Cis-hexadec-9-enoyl-[acyl-carrier protein] (n-C16:1) + phosphate → Acyl carrier protein + Hexadecanoyl-phosphate (n-C16:1)  (cytosol)
   Genes: FLPILCDE_01498 and FLPILCDE_01494

244. Acyl-phosphate:glycerol-3-phosphate acyltransferase (C16:1) (__Ecoli_panGEMs__APG3PAT161)
   sn-glycerol 3-phosphate(2-) + Hexadecanoyl-phosphate (n-C16:1) → 1-hexadec-9-enoyl-sn-glycerol 3-phosphate + hydron + phosphate  (cytosol)
   Genes: FLPILCDE_03458

245. ISC [4Fe-4S] Reduction (__Ecoli_panGEMs__I4FE4SR)
   FADH2(2-) + 2 hydron + IscU with two bound [2Fe-2S] clusters → FAD + IscU with bound [4Fe-4S] cluster  (cytosol)
   Genes: FLPILCDE_02934

246. ISC [4Fe-4S] Transfer (__Ecoli_panGEMs__I4FE4ST)
   4 hydron + IscU with bound [4Fe-4S] cluster → tetra-mu3-sulfido-tetrairon(2+) + IscU scaffold protein  (cytosol)
   Genes: FLPILCDE_02934 and FLPILCDE_02933

247. Iron-sulfur cluster damage (peroxide, spontaneous) (__Ecoli_panGEMs__FESD1s)
   2 tetra-mu3-sulfido-tetrairon(2+) + hydrogen peroxide + 2 hydron → 2 [3Fe-4S] damaged iron-sulfur cluster + 2 iron(3+) + 2 H2O  (cytosol)
   Genes: none (spontaneous)

248. Iron-sulfur cluster repair (__Ecoli_panGEMs__FESR)
   [3Fe-4S] damaged iron-sulfur cluster + iron(2+) → tetra-mu3-sulfido-tetrairon(2+)  (cytosol)
   Genes: FLPILCDE_00212

249. Iron-sulfur cluster damage (nitrous oxide, spontaneous) (__Ecoli_panGEMs__FESD2s)
   2 tetra-mu3-sulfido-tetrairon(2+) + 2 hydron + 2 nitric oxide → 2 [3Fe-4S] damaged iron-sulfur cluster + 2 iron(3+) + H2O + dinitrogen oxide  (cytosol)
   Genes: none (spontaneous)

250. ISC [2Fe-2S] regeneration (__Ecoli_panGEMs__I2FE2SR)
   [2Fe-1S] desulfurated iron-sulfur cluster + IscS with bound sulfur + IscU scaffold protein → 4 hydron + IscS sulfur acceptor protein + IscU with bound [2Fe-2S] cluster  (cytosol)
   Genes: FLPILCDE_02934 and FLPILCDE_02935

251. ISC [2Fe-2S] Transfer (__Ecoli_panGEMs__I2FE2ST)
   4 hydron + IscU with bound [2Fe-2S] cluster → di-mu-sulfido-diiron(2+) + IscU scaffold protein  (cytosol)
   Genes: FLPILCDE_02934 and FLPILCDE_02933

252. ISC [2Fe-2S] Synthesis II (__Ecoli_panGEMs__I2FE2SS2)
   FADH2(2-) + 2 iron(2+) + 2 IscS with bound sulfur + IscU with bound [2Fe-2S] cluster → FAD + 6 hydron + 2 IscS sulfur acceptor protein + IscU with two bound [2Fe-2S] clusters  (cytosol)
   Genes: FLPILCDE_02935 and FLPILCDE_02934

253. Aminomethyltransferase (THFAT:2)
   (6S)-5-formyltetrahydrofolate(2-) + hydron → H2O + (6R)-5,10-methenyltetrahydrofolate  (cytosol)
   Genes: FLPILCDE_03303

254. Acyl-(acyl carrier protein):phosphate acyltransferase (C12:0) (__Ecoli_panGEMs__ACPPAT120)
   Dodecanoyl-ACP (n-C12:0ACP) + hydron + phosphate → Acyl carrier protein + Dodecanoly-phosphate (n-C12:0)  (cytosol)
   Genes: FLPILCDE_01498 and FLPILCDE_01494

255. Acyl-phosphate:glycerol-3-phosphate acyltransferase (C12:0) (__Ecoli_panGEMs__APG3PAT120)
   Dodecanoly-phosphate (n-C12:0) + sn-glycerol 3-phosphate(2-) → 1-lauroyl-sn-glycerol 3-phosphate(2-) + hydron + phosphate  (cytosol)
   Genes: FLPILCDE_03458

256. Acyl-(acyl carrier protein):phosphate acyltransferase (C16:0) (__Ecoli_panGEMs__ACPPAT160)
   hydron + Palmitoyl-ACP (n-C16:0ACP) + phosphate → Acyl carrier protein + Hexadecanoyl-phosphate (n-C16:0)  (cytosol)
   Genes: FLPILCDE_01498 and FLPILCDE_01494

257. Acylphosphatase (C16:0) (__Ecoli_panGEMs__APH160)
   H2O + Hexadecanoyl-phosphate (n-C16:0) → 2 hydron + hexadecanoate + phosphate  (cytosol)
   Genes: FLPILCDE_01376

258. Dihydropteridine reductase (__Ecoli_panGEMs__DHPTDNR)
   6,7-Dihydropteridine + 3 hydron + NADPH(4-) → NADP(3-) + 5,6,7,8-tetrahydropteridine  (cytosol)
   Genes: FLPILCDE_00897

259. Dihydropteridine reductase (NADH) (__Ecoli_panGEMs__DHPTDNRN)
   6,7-Dihydropteridine + 3 hydron + NADH(2-) → NAD(1-) + 5,6,7,8-tetrahydropteridine  (cytosol)
   Genes: FLPILCDE_00897

260. Thiazole phosphate synthesis (__Ecoli_panGEMs__THZPSN3)
   ATP(4-) + dehydroglycinate + 1-deoxy-D-xylulose 5-phosphate(2-) + hydron + IscS with bound sulfur + NADPH(4-) → 4-methyl-5-(2-phosphonatooxyethyl)thiazole(2-) + adenosine 5'-monophosphate(2-) + CO2 + 2 H2O + IscS sulfur acceptor protein + NADP(3-) + diphosphate(3-)  (cytosol)
   Genes: FLPILCDE_00771 and FLPILCDE_04393 and FLPILCDE_02935 and FLPILCDE_04396 and FLPILCDE_04395

261. Octanoate non-lipoylated apo domain ligase (__Ecoli_panGEMs__OCTNLL)
   ATP(4-) + hydron + octanoate → adenosine 5'-monophosphate(2-) + Octanoate (protein bound) + diphosphate(3-)  (cytosol)
   Genes: FLPILCDE_00342

262. ATP:L-threonyl,HCO3- adenylyltransferase (__Ecoli_panGEMs__R10463)
   ATP(4-) + hydron + Ecoli_panGEMs__h2co3 + L-threonine zwitterion → Ecoli_panGEMs__C20641 + H2O + diphosphate(3-)  (cytosol)
   Genes: FLPILCDE_03677 and FLPILCDE_04623

263. L-threonylcarbamoyladenylate:adenine37 in tRNA N6-L-threonylcarbamoyltransferase (__Ecoli_panGEMs__R10648)
   Ecoli_panGEMs__C17324 + Ecoli_panGEMs__C20641 → Ecoli_panGEMs__C20751 + adenosine 5'-monophosphate(2-)  (cytosol)
   Genes: FLPILCDE_03463

264. 2-acyl-glycerophospho-glycerol acyltransferase (n-C16:0) (__Ecoli_panGEMs__2AGPGAT160)
   2-Acyl-sn-glycero-3-phosphoglycerol (n-C16:0) + ATP(4-) + hexadecanoate → adenosine 5'-monophosphate(2-) + Phosphatidylglycerol (dihexadecanoyl, n-C16:0) + diphosphate(3-)  (cytosol)
   Genes: FLPILCDE_03213

265. Lysophospholipase L2 (acyltransferase, 2-acyl-glycerophosphoglycerol, n-C16:0) (__Ecoli_panGEMs__LPLIPAL2ATG160)
   2-Acyl-sn-glycero-3-phosphoglycerol (n-C16:0) + Phosphatidylglycerol (dihexadecanoyl, n-C16:0) → Acyl phosphatidylglycerol (n-C16:0) + sn-glycero-3-phosphoglycerol(1-)  (cytosol)
   Genes: FLPILCDE_04230

266. Lysophospholipase L2 (acyltransferase, 2-acyl-glycerophosphoethanolamine, n-C16:0) (__Ecoli_panGEMs__LPLIPAL2ATE160)
   2-hexadecanoyl-sn-glycero-3-phosphoethanolamine zwitterion + Phosphatidylglycerol (dihexadecanoyl, n-C16:0) → Acyl phosphatidylglycerol (n-C16:0) + glycerophosphatidylethanolamine  (cytosol)
   Genes: FLPILCDE_04230

267. Acyl-phosphate:glycerol-3-phosphate acyltransferase (C16:0) (__Ecoli_panGEMs__APG3PAT160)
   sn-glycerol 3-phosphate(2-) + Hexadecanoyl-phosphate (n-C16:0) → 1-palmitoyl-sn-glycerol 3-phosphate(2-) + hydron + phosphate  (cytosol)
   Genes: FLPILCDE_03458

268. Acylphosphatase (C12:0) (__Ecoli_panGEMs__APH120)
   Dodecanoly-phosphate (n-C12:0) + H2O → dodecanoate + 2 hydron + phosphate  (cytosol)
   Genes: FLPILCDE_01376

269. Acylphosphatase (C16:1) (__Ecoli_panGEMs__APH161)
   H2O + Hexadecanoyl-phosphate (n-C16:1) → 2 hydron + palmitoleate + phosphate  (cytosol)
   Genes: FLPILCDE_01376

270. 2-acyl-glycerophospho-ethanolamine acyltransferase (n-C16:1) (__Ecoli_panGEMs__2AGPEAT161)
   2-Acyl-sn-glycero-3-phosphoethanolamine (n-C16:1) + ATP(4-) + palmitoleate → adenosine 5'-monophosphate(2-) + Phosphatidylethanolamine (dihexadec-9enoyl, n-C16:1) + diphosphate(3-)  (cytosol)
   Genes: FLPILCDE_03213

271. 2-acyl-glycerophospho-glycerol acyltransferase (n-C16:1) (__Ecoli_panGEMs__2AGPGAT161)
   2-Acyl-sn-glycero-3-phosphoglycerol (n-C16:1) + ATP(4-) + palmitoleate → adenosine 5'-monophosphate(2-) + Phosphatidylglycerol (dihexadec-9-enoyl, n-C16:1) + diphosphate(3-)  (cytosol)
   Genes: FLPILCDE_03213

272. Lysophospholipase L2 (acyltransferase, 2-acyl-glycerophosphoglycerol, n-C16:1) (__Ecoli_panGEMs__LPLIPAL2ATG161)
   2-Acyl-sn-glycero-3-phosphoglycerol (n-C16:1) + Phosphatidylglycerol (dihexadec-9-enoyl, n-C16:1) → Acyl phosphatidylglycerol (n-C16:1) + sn-glycero-3-phosphoglycerol(1-)  (cytosol)
   Genes: FLPILCDE_04230

273. Cyclopropane fatty acid synthase (Phosphatidylglycerol, n-C16:0) (__Ecoli_panGEMs__CFAS160G)
   2 (S)-S-adenosyl-L-methionine + Phosphatidylglycerol (dihexadec-9-enoyl, n-C16:1) → 2 S-adenosyl-L-homocysteine zwitterion + Cyclopropane phosphatidylglycerol (dihexadec-9,10-cyclo-anoyl, n-C16:0 cyclo) + 2 hydron  (cytosol)
   Genes: FLPILCDE_02054

274. Lysophospholipase L2 (acyltransferase, 2-acyl-glycerophosphoethanolamine, n-C16:1) (__Ecoli_panGEMs__LPLIPAL2ATE161)
   2-Acyl-sn-glycero-3-phosphoethanolamine (n-C16:1) + Phosphatidylglycerol (dihexadec-9-enoyl, n-C16:1) → Acyl phosphatidylglycerol (n-C16:1) + glycerophosphatidylethanolamine  (cytosol)
   Genes: FLPILCDE_04230

275. Acylphosphatase (C14:1) (__Ecoli_panGEMs__APH141)
   H2O + Tetradecanoyl-phosphate (n-C14:1) → 2 hydron + phosphate + myristoleate  (cytosol)
   Genes: FLPILCDE_01376

276. 2-acyl-glycerophospho-ethanolamine acyltransferase (n-C14:1) (__Ecoli_panGEMs__2AGPEAT141)
   2-Acyl-sn-glycero-3-phosphoethanolamine (n-C14:1) + ATP(4-) + myristoleate → adenosine 5'-monophosphate(2-) + Phosphatidylethanolamine (ditetradec-7-enoyl, n-C14:1) + diphosphate(3-)  (cytosol)
   Genes: FLPILCDE_03213

277. 2-acyl-glycerophospho-glycerol acyltransferase (n-C14:1) (__Ecoli_panGEMs__2AGPGAT141)
   2-Acyl-sn-glycero-3-phosphoglycerol (n-C14:1) + ATP(4-) + myristoleate → adenosine 5'-monophosphate(2-) + Phosphatidylglycerol (ditetradec-7-enoyl, n-C14:1) + diphosphate(3-)  (cytosol)
   Genes: FLPILCDE_03213

278. Lysophospholipase L2 (acyltransferase, 2-acyl-glycerophosphoglycerol, n-C14:1) (__Ecoli_panGEMs__LPLIPAL2ATG141)
   2-Acyl-sn-glycero-3-phosphoglycerol (n-C14:1) + Phosphatidylglycerol (ditetradec-7-enoyl, n-C14:1) → Acyl phosphatidylglycerol (n-C14:1) + sn-glycero-3-phosphoglycerol(1-)  (cytosol)
   Genes: FLPILCDE_04230

279. Lysophospholipase L2 (acyltransferase, 2-acyl-glycerophosphoethanolamine, n-C14:1) (__Ecoli_panGEMs__LPLIPAL2ATE141)
   2-Acyl-sn-glycero-3-phosphoethanolamine (n-C14:1) + Phosphatidylglycerol (ditetradec-7-enoyl, n-C14:1) → Acyl phosphatidylglycerol (n-C14:1) + glycerophosphatidylethanolamine  (cytosol)
   Genes: FLPILCDE_04230

280. acetyl-CoA:L-phenylalanine N-acetyltransferase (__Ecoli_panGEMs__R00693)
   acetyl-CoA(4-) + L-phenylalanine zwitterion → Ecoli_panGEMs__C03519 + coenzyme A(4-)  (cytosol)
   Genes: FLPILCDE_03838

281. Rhamanosyl-N-acetylglucosamyl-undecaprenyl diphosphate O-acetyltransferase (LPS O16 antigen biosynthesis) (__Ecoli_panGEMs__O16AT)
   acetyl-CoA(4-) + Rhamanosyl-N-acetylglucosamyl-undecaprenyl diphosphate → O-acetyl-rhamanosyl-N-acetylglucosamyl-undecaprenyl diphosphate + coenzyme A(4-)  (cytosol)
   Genes: GAP

282. Glucosyltransferase I (LPS O16 antigen biosynthesis) (__Ecoli_panGEMs__O16GLCT1)
   O-acetyl-rhamanosyl-N-acetylglucosamyl-undecaprenyl diphosphate + UDP-alpha-D-glucose(2-) → Glucosyl-O-acetyl-rhamanosyl-N-acetylglucosamyl-undecaprenyl diphosphate + hydron + UDP(3-)  (cytosol)
   Genes: GAP

283. Galactofuranosyltransferase (LPS O16 antigen biosynthesis) (__Ecoli_panGEMs__O16GALFT)
   Glucosyl-O-acetyl-rhamanosyl-N-acetylglucosamyl-undecaprenyl diphosphate + UDP-alpha-D-galactofuranose(2-) → Galactofuranosyl-glucosyl-O-acetyl-rhamanosyl-N-acetylglucosamyl-undecaprenyl diphosphate + hydron + UDP(3-)  (cytosol)
   Genes: GAP

284. Glucosyltransferase II (LPS O16 antigen biosynthesis) (__Ecoli_panGEMs__O16GLCT2)
   Galactofuranosyl-glucosyl-O-acetyl-rhamanosyl-N-acetylglucosamyl-undecaprenyl diphosphate + UDP-alpha-D-glucose(2-) → hydron + O16 antigen undecaprenyl diphosphate + UDP(3-)  (cytosol)

285. Poly-?-1,6-N-acetyl-D-glucosamine synthase (__Ecoli_panGEMs__PUACGAMS)
   Poly-?-1,6-N-acetyl-D-glucosamine + UDP(3-) ⇌ UDP-N-acetyl-alpha-D-glucosamine(2-)  (cytosol)
   Genes: FLPILCDE_01429 and FLPILCDE_01430

286. Acylphosphatase (C14:0) (__Ecoli_panGEMs__APH140)
   H2O + Tetradecanoyl-phosphate (n-C14:0) → 2 hydron + phosphate + tetradecanoate  (cytosol)
   Genes: FLPILCDE_01376

287. 2-acyl-glycerophospho-ethanolamine acyltransferase (n-C14:0) (__Ecoli_panGEMs__2AGPEAT140)
   PE(0:0/14:0) + ATP(4-) + tetradecanoate → adenosine 5'-monophosphate(2-) + Phosphatidylethanolamine (ditetradecanoyl, n-C14:0) + diphosphate(3-)  (cytosol)
   Genes: FLPILCDE_03213

288. 2-acyl-glycerophospho-glycerol acyltransferase (n-C14:0) (__Ecoli_panGEMs__2AGPGAT140)
   2-Acyl-sn-glycero-3-phosphoglycerol (n-C14:0) + ATP(4-) + tetradecanoate → adenosine 5'-monophosphate(2-) + Phosphatidylglycerol (ditetradecanoyl, n-C14:0) + diphosphate(3-)  (cytosol)
   Genes: FLPILCDE_03213

289. Lysophospholipase L2 (acyltransferase, 2-acyl-glycerophosphoglycerol, n-C14:0) (__Ecoli_panGEMs__LPLIPAL2ATG140)
   2-Acyl-sn-glycero-3-phosphoglycerol (n-C14:0) + Phosphatidylglycerol (ditetradecanoyl, n-C14:0) → Acyl phosphatidylglycerol (n-C14:0) + sn-glycero-3-phosphoglycerol(1-)  (cytosol)
   Genes: FLPILCDE_04230

290. Lysophospholipase L2 (acyltransferase, 2-acyl-glycerophosphoethanolamine, n-C14:0) (__Ecoli_panGEMs__LPLIPAL2ATE140)
   PE(0:0/14:0) + Phosphatidylglycerol (ditetradecanoyl, n-C14:0) → Acyl phosphatidylglycerol (n-C14:0) + glycerophosphatidylethanolamine  (cytosol)
   Genes: FLPILCDE_04230

291. SUF Cysteine desulfuration (__Ecoli_panGEMs__SCYSDS)
   L-cysteine zwitterion + SufSE sulfur acceptor complex → L-alanine + SufSE with bound sulfur  (cytosol)
   Genes: FLPILCDE_02073 and FLPILCDE_02072

292. Ferrichrome reductase (__Ecoli_panGEMs__FECRMR1)
   FADH2(2-) + 2 Ferrichrome → FAD + 2 iron(2+) + 2 Ferrichrome minus Fe(III) + 2 hydron  (cytosol)

293. Aerobactin reductase (__Ecoli_panGEMs__ARBTNR1)
   2 Aerobactin + FADH2(2-) → 2 aerobactinate(3-) + FAD + 2 iron(2+) + 2 hydron  (cytosol)

294. Ferroxamine reductase (__Ecoli_panGEMs__FEOXAMR1)
   FADH2(2-) + 2 Generic ferrioxamine-Fe-III → FAD + 2 iron(2+) + 2 Ferroxamine minus Fe(3) + 2 hydron  (cytosol)
   Genes: FLPILCDE_00321

295. Fe(III)hydroxamate reductase (__Ecoli_panGEMs__FE3HOXR1)
   FADH2(2-) + 2 Fe(III)hydroxamate → FAD + 2 iron(2+) + 2 Fe(III)hydoxamate, unloaded + 2 hydron  (cytosol)

296. Coprogen(Fe(III)) reductase (__Ecoli_panGEMs__CPGNR1)
   2 Coprogen + FADH2(2-) → 2 Coprogen unloaded (no Fe(III)) + FAD + 2 iron(2+) + 2 hydron  (cytosol)

297. Acyl-CoA dehydrogenase (hexadecanoyl-CoA) (__Ecoli_panGEMs__ACOAD7f)
   FAD + palmitoyl-CoA(4-) ⇌ FADH2(2-) + (E)-hexadec-2-enoyl-CoA(4-)  (cytosol)
   Genes: FLPILCDE_00597

298. Acyl-CoA dehydrogenase (octadecanoyl-CoA) (__Ecoli_panGEMs__ACOAD8f)
   FAD + stearoyl-CoA(4-) ⇌ FADH2(2-) + trans-2-octadecenoyl-CoA(4-)  (cytosol)
   Genes: FLPILCDE_00597

299. Acyl-CoA dehydrogenase (dodecanoyl-CoA) (__Ecoli_panGEMs__ACOAD5f)
   lauroyl-CoA(4-) + FAD ⇌ trans-dodec-2-enoyl-CoA(4-) + FADH2(2-)  (cytosol)
   Genes: FLPILCDE_00597

300. Acyl-CoA dehydrogenase (octanoyl-CoA) (__Ecoli_panGEMs__ACOAD3f)
   FAD + octanoyl-CoA(4-) ⇌ FADH2(2-) + trans-oct-2-enoyl-CoA(4-)  (cytosol)
   Genes: FLPILCDE_00597

301. Acyl-CoA dehydrogenase (hexanoyl-CoA) (__Ecoli_panGEMs__ACOAD2f)
   FAD + hexanoyl-CoA(4-) ⇌ FADH2(2-) + trans-hex-2-enoyl-CoA(4-)  (cytosol)
   Genes: FLPILCDE_00597

302. Acyl-CoA dehydrogenase (decanoyl-CoA) (__Ecoli_panGEMs__ACOAD4f)
   decanoyl-CoA(4-) + FAD ⇌ trans-dec-2-enoyl-CoA(4-) + FADH2(2-)  (cytosol)
   Genes: FLPILCDE_00597

303. Acyl-CoA dehydrogenase (tetradecanoyl-CoA) (__Ecoli_panGEMs__ACOAD6f)
   FAD + myristoyl-CoA(4-) ⇌ FADH2(2-) + trans-tetradec-2-enoyl-CoA(4-)  (cytosol)
   Genes: FLPILCDE_00597

304. Acyl-CoA dehydrogenase (butanoyl-CoA) (__Ecoli_panGEMs__ACOAD1fr)
   crotonoyl-CoA(4-) + FADH2(2-) → butyryl-CoA(4-) + FAD  (cytosol)
   Genes: FLPILCDE_02089

305. Acyl-CoA dehydrogenase (butanoyl-CoA) (__Ecoli_panGEMs__ACOAD1fr:2)
   butyryl-CoA(4-) + FAD → crotonoyl-CoA(4-) + FADH2(2-)  (cytosol)
   Genes: FLPILCDE_00597

306. Acylphosphatase (C18:0) (__Ecoli_panGEMs__APH180)
   H2O + Octadecanoyl-phosphate (n-C18:0) → 2 hydron + octadecanoate + phosphate  (cytosol)
   Genes: FLPILCDE_01376

307. 2-acyl-glycerophospho-glycerol acyltransferase (n-C18:0) (__Ecoli_panGEMs__2AGPGAT180)
   2-Acyl-sn-glycero-3-phosphoglycerol (n-C18:0) + ATP(4-) + octadecanoate → adenosine 5'-monophosphate(2-) + Phosphatidylglycerol (dioctadecanoyl, n-C18:0) + diphosphate(3-)  (cytosol)
   Genes: FLPILCDE_03213

308. Phosphatidylglycerol synthase (n-C14:1) (__Ecoli_panGEMs__PGSA141)
   CDP-1,2-ditetradec-7-enoylglycerol + sn-glycerol 3-phosphate(2-) → cytidine 5'-monophosphate(2-) + hydron + Phosphatidylglycerophosphate (ditetradec-7-enoyl, n-C14:1)  (cytosol)
   Genes: FLPILCDE_02309

309. Phosphatidylglycerol phosphate phosphatase (n-C14:1) (__Ecoli_panGEMs__PGPP141)
   H2O + Phosphatidylglycerophosphate (ditetradec-7-enoyl, n-C14:1) → Phosphatidylglycerol (ditetradec-7-enoyl, n-C14:1) + phosphate  (cytosol)
   Genes: FLPILCDE_00766 or FLPILCDE_01678

310. Phosphatidylserine syntase (n-C14:1) (__Ecoli_panGEMs__PSSA141)
   CDP-1,2-ditetradec-7-enoylglycerol + L-serine → cytidine 5'-monophosphate(2-) + hydron + Phosphatidylserine (ditetradec-7-enoyl, n-C14:1)  (cytosol)
   Genes: FLPILCDE_02990

311. Phosphatidylserine syntase (n-C18:0) (__Ecoli_panGEMs__PSSA180)
   CDP-1,2-dioctadecanoylglycerol + L-serine → cytidine 5'-monophosphate(2-) + hydron + Phosphatidylserine (dioctadecanoyl, n-C18:0)  (cytosol)
   Genes: FLPILCDE_02990

312. CDP-Diacylglycerol pyrophostatase (n-C18:0) (__Ecoli_panGEMs__CDAPPA180)
   CDP-1,2-dioctadecanoylglycerol + H2O → cytidine 5'-monophosphate(2-) + 2 hydron + 1,2-dioctadecanoyl-sn-glycerol 3-phosphate  (cytosol)
   Genes: FLPILCDE_04323

313. Phosphatidate phosphatase (n-C18:0) (__Ecoli_panGEMs__PAPA180)
   H2O + 1,2-dioctadecanoyl-sn-glycerol 3-phosphate → 1,2-dioctadecanoyl-sn-glycerol + phosphate  (cytosol)
   Genes: FLPILCDE_01678

314. Diacylglycerol kinase (n-C18:0) (__Ecoli_panGEMs__DAGK180)
   1,2-dioctadecanoyl-sn-glycerol + ATP(4-) → ADP(3-) + hydron + 1,2-dioctadecanoyl-sn-glycerol 3-phosphate  (cytosol)
   Genes: FLPILCDE_00035

315. CDP-Diacylglycerol pyrophostatase (n-C14:0) (__Ecoli_panGEMs__CDAPPA140)
   CDP-1,2-ditetradecanoylglycerol + H2O → cytidine 5'-monophosphate(2-) + 2 hydron + 1,2-dimyrsitoylphosphatidate(2-)  (cytosol)
   Genes: FLPILCDE_04323

316. Phosphatidylglycerol synthase (n-C14:0) (__Ecoli_panGEMs__PGSA140)
   CDP-1,2-ditetradecanoylglycerol + sn-glycerol 3-phosphate(2-) → cytidine 5'-monophosphate(2-) + hydron + Phosphatidylglycerophosphate (ditetradecanoyl, n-C14:0)  (cytosol)
   Genes: FLPILCDE_02309

317. Phosphatidylglycerol phosphate phosphatase (n-C14:0) (__Ecoli_panGEMs__PGPP140)
   H2O + Phosphatidylglycerophosphate (ditetradecanoyl, n-C14:0) → Phosphatidylglycerol (ditetradecanoyl, n-C14:0) + phosphate  (cytosol)
   Genes: FLPILCDE_00766 or FLPILCDE_01678

318. Lipid A disaccaride synthase (__Ecoli_panGEMs__LPADSS)
   lipid X(2-) + UDP-2,3-bis(3-hydroxytetradecanoyl)glucosamine → hydron + 2,3,2',3'-tetrakis(3-hydroxytetradecanoyl)-alpha-D-glucosaminyl-1,6-beta-D-glucosamine 1-phosphate(2-) + UDP(3-)  (cytosol)
   Genes: FLPILCDE_00535

319. 3-hydroxyacyl-[acyl-carrier-protein] dehydratase (n-C14:0) (__Ecoli_panGEMs__3HAD140)
   (R)-3-Hydroxytetradecanoyl-[acyl-carrier protein] → H2O + Trans-Tetradec-2-enoyl-[acyl-carrier protein]  (cytosol)
   Genes: FLPILCDE_01362 or FLPILCDE_00533

320. Phosphatidylglycerol synthase (n-C18:1) (__Ecoli_panGEMs__PGSA181)
   CDP-1,2-dioctadec-11-enoylglycerol + sn-glycerol 3-phosphate(2-) → cytidine 5'-monophosphate(2-) + hydron + Phosphatidylglycerophosphate (dioctadec-11-enoyl, n-C18:1)  (cytosol)
   Genes: FLPILCDE_02309

321. Phosphatidylglycerol phosphate phosphatase (n-C18:1) (__Ecoli_panGEMs__PGPP181)
   H2O + Phosphatidylglycerophosphate (dioctadec-11-enoyl, n-C18:1) → Phosphatidylglycerol (dioctadec-11-enoyl, n-C18:1) + phosphate  (cytosol)
   Genes: FLPILCDE_01678 or FLPILCDE_00766

322. Lysophospholipase L2 (acyltransferase, 2-acyl-glycerophosphoglycerol, n-C18:1) (__Ecoli_panGEMs__LPLIPAL2ATG181)
   2-Acyl-sn-glycero-3-phosphoglycerol (n-C18:1) + Phosphatidylglycerol (dioctadec-11-enoyl, n-C18:1) → Acyl phosphatidylglycerol (n-C18:1) + sn-glycero-3-phosphoglycerol(1-)  (cytosol)
   Genes: FLPILCDE_04230

323. Lysophospholipase L2 (acyltransferase, 2-acyl-glycerophosphoethanolamine, n-C18:1) (__Ecoli_panGEMs__LPLIPAL2ATE181)
   2-Acyl-sn-glycero-3-phosphoethanolamine (n-C18:1) + Phosphatidylglycerol (dioctadec-11-enoyl, n-C18:1) → Acyl phosphatidylglycerol (n-C18:1) + glycerophosphatidylethanolamine  (cytosol)
   Genes: FLPILCDE_04230

324. Cyclopropane fatty acid synthase (Phosphatidylglycerol, n-C18:0) (__Ecoli_panGEMs__CFAS180G)
   2 (S)-S-adenosyl-L-methionine + Phosphatidylglycerol (dioctadec-11-enoyl, n-C18:1) → 2 S-adenosyl-L-homocysteine zwitterion + Cyclopropane phosphatidylglycerol (dioctadec-11,12-cyclo-anoyl, n-C18:0 cyclo) + 2 hydron  (cytosol)
   Genes: FLPILCDE_02054

325. Phosphatidylserine syntase (n-C18:1) (__Ecoli_panGEMs__PSSA181)
   CDP-1,2-dioctadec-11-enoylglycerol + L-serine → cytidine 5'-monophosphate(2-) + hydron + Phosphatidylserine (dioctadec-11-enoyl, n-C18:1)  (cytosol)
   Genes: FLPILCDE_02990

326. Ribonucleoside-diphosphate reductase (GDP) (glutaredoxin) (__Ecoli_panGEMs__RNDR2b)
   GDP(3-) + Glutaredoxin (reduced) → dGDP(3-) + Glutaredoxin (oxidized) + H2O  (cytosol)
   Genes: (FLPILCDE_01256 and FLPILCDE_03048 and FLPILCDE_03049) or (FLPILCDE_03048 and FLPILCDE_03049 and FLPILCDE_01469) or (FLPILCDE_03048 and FLPILCDE_03049 and FLPILCDE_02046) or (FLPILCDE_03048 and FLPILCDE_03049 and FLPILCDE_04016)

327. Phosphatidylserine syntase (n-C16:1) (__Ecoli_panGEMs__PSSA161)
   CDP-1,2-dihexadec-9-enoylglycerol + L-serine → cytidine 5'-monophosphate(2-) + hydron + Phosphatidylserine (dihexadec-9-enoyl, n-C16:1)  (cytosol)
   Genes: FLPILCDE_02990

328. Phosphatidylglycerol synthase (n-C16:1) (__Ecoli_panGEMs__PGSA161)
   CDP-1,2-dihexadec-9-enoylglycerol + sn-glycerol 3-phosphate(2-) → cytidine 5'-monophosphate(2-) + hydron + Phosphatidylglycerophosphate (dihexadec-9-enoyl, n-C16:1)  (cytosol)
   Genes: FLPILCDE_02309

329. Phosphatidylglycerol phosphate phosphatase (n-C16:1) (__Ecoli_panGEMs__PGPP161)
   H2O + Phosphatidylglycerophosphate (dihexadec-9-enoyl, n-C16:1) → Phosphatidylglycerol (dihexadec-9-enoyl, n-C16:1) + phosphate  (cytosol)
   Genes: FLPILCDE_00766 or FLPILCDE_01678

330. FMNH2-dependent monooxygenase (butanesulfonate) (__Ecoli_panGEMs__FDMO4)
   butane-1-sulfonate + FMNH2(2-) + dioxygen → butanal + FMN + H2O + hydron + sulfite  (cytosol)
   Genes: FLPILCDE_01343

331. Fe(III)hydroxamate reductase (__Ecoli_panGEMs__FE3HOXR2)
   2 Fe(III)hydroxamate + FMNH2(2-) → 2 iron(2+) + 2 Fe(III)hydoxamate, unloaded + FMN + 2 hydron  (cytosol)

332. FMNH2-dependent monooxygenase (sulfoacetate) (__Ecoli_panGEMs__FDMO6)
   FMNH2(2-) + dioxygen + sulfonatoacetate → FMN + glyoxylate + H2O + hydron + sulfite  (cytosol)
   Genes: FLPILCDE_01343

333. Ferrichrome reductase (__Ecoli_panGEMs__FECRMR2)
   2 Ferrichrome + FMNH2(2-) → 2 iron(2+) + 2 Ferrichrome minus Fe(III) + FMN + 2 hydron  (cytosol)

334. Aerobactin reductase (__Ecoli_panGEMs__ARBTNR2)
   2 Aerobactin + FMNH2(2-) → 2 aerobactinate(3-) + 2 iron(2+) + FMN + 2 hydron  (cytosol)

335. Ferroxamine reductase (__Ecoli_panGEMs__FEOXAMR2)
   2 Generic ferrioxamine-Fe-III + FMNH2(2-) → 2 iron(2+) + 2 Ferroxamine minus Fe(3) + FMN + 2 hydron  (cytosol)
   Genes: FLPILCDE_00321

336. Fe-enterobactin reduction (Fe(III)-unloading) (__Ecoli_panGEMs__FEENTERR2)
   2 Fe-enterobactin + FMNH2(2-) → 2 enterobactin + 2 iron(2+) + FMN + 2 hydron  (cytosol)

337. FMNH2-dependent monooxygenase (methanesulfonate) (__Ecoli_panGEMs__FDMO2)
   FMNH2(2-) + methanesulfonate + dioxygen → formaldehyde + FMN + H2O + hydron + sulfite  (cytosol)
   Genes: FLPILCDE_01343

338. Coprogen(Fe(III)) reductase (__Ecoli_panGEMs__CPGNR2)
   2 Coprogen + FMNH2(2-) → 2 Coprogen unloaded (no Fe(III)) + 2 iron(2+) + FMN + 2 hydron  (cytosol)

339. Dihydroneopterin aldolase reversible (__Ecoli_panGEMs__DHNPA2r)
   Dihydroneopterin ⇌ 2-amino-6-(hydroxymethyl)-7,8-dihydropteridin-4-ol + (Z)-1,2-ethenediol  (cytosol)
   Genes: FLPILCDE_03457

340. CDP-Diacylglycerol pyrophostatase (n-C12:0) (__Ecoli_panGEMs__CDAPPA120)
   CDP-1,2-didodecanoylglycerol + H2O → cytidine 5'-monophosphate(2-) + 2 hydron + 1,2-didodecanoyl-sn-glycerol 3-phosphate  (cytosol)
   Genes: FLPILCDE_04323

341. Phosphatidylserine syntase (n-C12:0) (__Ecoli_panGEMs__PSSA120)
   CDP-1,2-didodecanoylglycerol + L-serine → cytidine 5'-monophosphate(2-) + hydron + Phosphatidylserine (didodecanoyl, n-C12:0)  (cytosol)
   Genes: FLPILCDE_02990

342. Acyl-phosphate:glycerol-3-phosphate acyltransferase (C18:1) (__Ecoli_panGEMs__APG3PAT181)
   sn-glycerol 3-phosphate(2-) + Octadecanoyl-phosphate (n-C18:1) → 1-octadec-11-enoyl-sn-glycerol 3-phosphate + hydron + phosphate  (cytosol)
   Genes: FLPILCDE_03458

343. Acylphosphatase (C18:1) (__Ecoli_panGEMs__APH181)
   H2O + Octadecanoyl-phosphate (n-C18:1) → 2 hydron + oleate + phosphate  (cytosol)
   Genes: FLPILCDE_01376

344. 2-acyl-glycerophospho-glycerol acyltransferase (n-C18:1) (__Ecoli_panGEMs__2AGPGAT181)
   2-Acyl-sn-glycero-3-phosphoglycerol (n-C18:1) + ATP(4-) + oleate → adenosine 5'-monophosphate(2-) + Phosphatidylglycerol (dioctadec-11-enoyl, n-C18:1) + diphosphate(3-)  (cytosol)
   Genes: FLPILCDE_03213

345. 2-acyl-glycerophospho-ethanolamine acyltransferase (n-C18:1) (__Ecoli_panGEMs__2AGPEAT181)
   2-Acyl-sn-glycero-3-phosphoethanolamine (n-C18:1) + ATP(4-) + oleate → adenosine 5'-monophosphate(2-) + Phosphatidylethanolamine (dioctadec-11-enoyl, n-C18:1) + diphosphate(3-)  (cytosol)
   Genes: FLPILCDE_03213

346. L-methionine-S-oxide reductase (__Ecoli_panGEMs__METSOXR1)
   L-methionine (S)-S-oxide + Reduced thioredoxin → H2O + L-methionine + Oxidized thioredoxin  (cytosol)
   Genes: (FLPILCDE_02987 and FLPILCDE_00222) or (FLPILCDE_04186 and FLPILCDE_00222) or (FLPILCDE_03952 and FLPILCDE_02987) or (FLPILCDE_03952 and FLPILCDE_04186)

347. L-methionine-R-sulfoxide reductase (__Ecoli_panGEMs__METSOXR2)
   L-methionine (R)-S-oxide + Reduced thioredoxin → H2O + L-methionine + Oxidized thioredoxin  (cytosol)
   Genes: (FLPILCDE_02987 and FLPILCDE_02176) or (FLPILCDE_04186 and FLPILCDE_02176) or (FLPILCDE_02229 and FLPILCDE_04186) or (FLPILCDE_02229 and FLPILCDE_02987)

348. Ribonucleoside-diphosphate reductase (GDP) (__Ecoli_panGEMs__RNDR2)
   GDP(3-) + Reduced thioredoxin → dGDP(3-) + H2O + Oxidized thioredoxin  (cytosol)
   Genes: (FLPILCDE_04186 and FLPILCDE_02655 and FLPILCDE_02656) or (FLPILCDE_02987 and FLPILCDE_02655 and FLPILCDE_02656)